Cardiolipin Biosynthesis CL(14:0/14:0/18:1(9Z)/20:1(11Z)) (PW008237)

Organism: Saccharomyces cerevisiae S288C
Source: YMDB

Proteins:
Probable 1-acyl-sn-glycerol-3-phosphate acyltransferase (SLC1, YDL052C, P33333); Glycerol-3-phosphate O-acyltransferase 1 (GPT1, YBL011W, P32784); Glycerol-3-phosphate O-acyltransferase 2 (GPT2, YKR067W, P36148); Lysophospholipid acyltransferase (ALE1, YOR175C, Q08548); CDP-diacylglycerol--glycerol-3-phosphate 3-phosphatidyltransferase (PGS1, YCL004W, P25578); Phosphatidate cytidylyltransferase (CDS1, YBR029C, P38221); Cardiolipin synthase (CRD1, YDL142C, Q07560); Lipase 5 (TGL5, YOR081C, Q12043); Lipase 4 (TGL4, YKR089C, P36165); Phosphatidylglycerophosphatase GEP4, mitochondrial (GEP4, YHR100C, P38812); Taz1p (N1NWI7); Cld1p (N1P9W4); Mitochondrial distribution and morphology protein 35 (MDM35, YKL053C-A, O60200); Mitochondrial distribution and morphology protein 10 (MDM10, YAL010C, P18409); Maintenance of mitochondrial morphology protein 1 (MMM1, YLL006W, P41800); Mitochondrial distribution and morphology protein 34 (MDM34, YGL219C, P53083); Phosphatidate cytidylyltransferase, mitochondrial (TAM41, YGR046W, P53230); Protein UPS1, mitochondrial (UPS1, YLR193C, Q05776); Lysophosphatidic acid:oleoyl-CoA acyltransferase 1 (LOA1, YPR139C, Q06508); Mitochondrial distribution and morphology protein 12 (MDM12, YOL009C, Q92328)

Metabolites:
Coenzyme A; Glycerol 3-phosphate; Pyrophosphate; LPA(16:0/0:0); Cytidine triphosphate; Palmityl-CoA; Dihydroxyacetone phosphate; Cytidine monophosphate; NADPH; NADP; hexadec-2-enoyl-CoA; palmitoyl-CoA; hydron; water; phosphate; PA(16:0/16:1(9Z)); CL(14:0/14:0/18:1(9Z)/20:1(11Z)); 1-MLCL(0:0/14:0/14:0/18:1(9Z)); 2-MLCL(14:0/14:0/18:1(9Z)/0:0); CDP-DG(14:0/14:0); CDP-DG(18:1(9Z)/20:1(11Z)); PA(14:0/14:0); PG(14:0/14:0); Glycerone phosphate; PGP(14:0/14:0)

Reactions of these enzymes among the pathway's metabolites:
1. PA(14:0/14:0) + hydron + Cytidine triphosphate => Pyrophosphate + CDP-DG(14:0/14:0); enzyme: Phosphatidate cytidylyltransferase (CDS1), Phosphatidate cytidylyltransferase, mitochondrial (TAM41)
2. CDP-DG(14:0/14:0) + Glycerol 3-phosphate => PGP(14:0/14:0) + hydron + Cytidine monophosphate; enzyme: CDP-diacylglycerol--glycerol-3-phosphate 3-phosphatidyltransferase (PGS1)
3. PGP(14:0/14:0) + water => phosphate + PG(14:0/14:0); enzyme: Phosphatidylglycerophosphatase GEP4, mitochondrial (GEP4)
4. PG(14:0/14:0) + CDP-DG(18:1(9Z)/20:1(11Z)) => Cytidine monophosphate + Hydrogen Ion + CL(14:0/14:0/18:1(9Z)/20:1(11Z)); enzyme: Cardiolipin synthase (CRD1)
5. CL(14:0/14:0/18:1(9Z)/20:1(11Z)) => 1-MLCL(0:0/14:0/14:0/18:1(9Z)); enzyme: Cld1p (N1P9W4)
6. 2-MLCL(14:0/14:0/18:1(9Z)/0:0) => CL(14:0/14:0/18:1(9Z)/20:1(11Z)); enzyme: Taz1p (N1NWI7)